Cholesterol biosynthesis 3  (Kandustch-Russell pathway) in Homo sapiens
Subsystem of genericHuman (SysBioChalmers/LiverCellMetabolismSimulation), a genome-scale metabolic model of Homo sapiens. It holds 16 reactions and 9 genes.

1. HMR_1535, EC 1.3.1.72
   H+ + lanosterol + NADPH -> 24,25-dihydrolanosterol + NADP+  (cytosol)
   Genes: DHCR24

2. Sterol 14Alpha-Demethylase (HMR_1536), EC 1.14.13.70
   24,25-dihydrolanosterol + H+ + NADPH + O2 -> 4,4-dimethyl-14alpha-hydroxymethyl-5alpha-cholesta-8-en-3beta-ol + H2O + NADP+  (cytosol)
   Genes: CYP51A1

3. Sterol 14Alpha-Demethylase (HMR_1538), EC 1.14.13.70
   4,4-dimethyl-14alpha-hydroxymethyl-5alpha-cholesta-8-en-3beta-ol + H+ + NADPH + O2 -> 4,4-dimethyl-14alpha-formyl-5alpha-cholesta-8-en-3beta-ol + 2 H2O + NADP+  (cytosol)
   Genes: CYP51A1

4. Sterol 14Alpha-Demethylase (HMR_1539), EC 1.14.13.70
   4,4-dimethyl-14alpha-formyl-5alpha-cholesta-8-en-3beta-ol + H+ + NADPH + O2 -> 4,4-dimethyl-5alpha-cholesta-8,14-dien-3-beta-ol + formate + H2O + NADP+  (cytosol)
   Genes: CYP51A1

5. Delta14-Sterol Reductase (HMR_1540), EC 1.3.1.70
   4,4-dimethyl-5alpha-cholesta-8,14-dien-3-beta-ol + H+ + NADPH -> 4,4-dimethyl-5alpha-cholesta-8-en-3-beta-ol + NADP+  (cytosol)
   Genes: LBR or TM7SF2

6. Methylsterol Monooxygenase (HMR_1543), EC 1.14.13.72
   4,4-dimethyl-5alpha-cholesta-8-en-3-beta-ol + H+ + NADPH + O2 -> 4alpha-hydroxymethyl-4beta-methyl-5alpha-cholesta-8-en-3beta-ol + H2O + NADP+  (cytosol)
   Genes: MSMO1 or FAXDC2

7. Methylsterol Monooxygenase (HMR_1544), EC 1.14.13.72
   4alpha-hydroxymethyl-4beta-methyl-5alpha-cholesta-8-en-3beta-ol + H+ + NADPH + O2 -> 4alpha-formyl-4beta-methyl-5alpha-cholesta-8-en-3beta-ol + 2 H2O + NADP+  (cytosol)
   Genes: MSMO1 or FAXDC2

8. Methylsterol Monooxygenase (HMR_1545), EC 1.14.13.72
   4alpha-formyl-4beta-methyl-5alpha-cholesta-8-en-3beta-ol + H+ + NADPH + O2 -> 4alpha-carboxy-4beta-methyl-5alpha-cholesta-8-en-3beta-ol + H2O + NADP+  (cytosol)
   Genes: MSMO1 or FAXDC2

9. 3Beta-Hydroxysteroid-4Alpha-Carboxylate 3-Dehydrogenase (Decarboxylating) (HMR_1546), EC 1.1.1.170
   4alpha-carboxy-4beta-methyl-5alpha-cholesta-8-en-3beta-ol + NADP+ -> 4alpha-methyl-5alpha-cholesta-8-en-3-one + CO2 + H+ + NADPH  (cytosol)
   Genes: NSDHL

10. 3Beta-Hydroxysteroid 3-Dehydrogenase (HMR_1547), EC 1.1.1.270
   4alpha-methyl-5alpha-cholesta-8-en-3-one + H+ + NADPH -> 4alpha-methyl-cholesta-8-enol + NADP+  (cytosol)
   Genes: HSD17B7

11. Methylsterol Monooxygenase (HMR_1548), EC 1.14.13.72
   4alpha-methyl-cholesta-8-enol + H+ + NADPH + O2 -> 4alpha-hydroxymethyl-5alpha-cholesta-8-en-3beta-ol + H2O + NADP+  (cytosol)
   Genes: MSMO1 or FAXDC2

12. Methylsterol Monooxygenase (HMR_1549), EC 1.14.13.72
   4alpha-hydroxymethyl-5alpha-cholesta-8-en-3beta-ol + H+ + NADPH + O2 -> 4alpha-formyl-5alpha-cholesta-8-en-3beta-ol + 2 H2O + NADP+  (cytosol)
   Genes: MSMO1 or FAXDC2

13. Methylsterol Monooxygenase (HMR_1550), EC 1.14.13.72
   4alpha-formyl-5alpha-cholesta-8-en-3beta-ol + H+ + NADPH + O2 -> 4alpha-carboxy-5alpha-cholesta-8-en-3beta-ol + H2O + NADP+  (cytosol)
   Genes: MSMO1 or FAXDC2

14. 3Beta-Hydroxysteroid-4Alpha-Carboxylate 3-Dehydrogenase (Decarboxylating) (HMR_1551), EC 1.1.1.170
   4alpha-carboxy-5alpha-cholesta-8-en-3beta-ol + NADP+ -> 5alpha-cholesta-8-en-3-one + CO2 + H+ + NADPH  (cytosol)
   Genes: NSDHL

15. 3Beta-Hydroxysteroid 3-Dehydrogenase (HMR_1552), EC 1.1.1.270
   5alpha-cholesta-8-en-3-one + H+ + NADPH -> cholestenol + NADP+  (cytosol)
   Genes: HSD17B7

16. HMR_1553, EC 5.3.3.5
   cholestenol -> lathosterol  (cytosol)
   Genes: EBP

Genes: DHCR24, CYP51A1, LBR, TM7SF2, MSMO1, FAXDC2, NSDHL, HSD17B7, EBP